Valine Biosynthesis (SMP0394822, PW405103)

Organism: Leminorella grimontii ATCC 33999 = DSM 5078
Category: Metabolite Pathway / Metabolic
Propagated by homology from SMP0000832

Summary
The pathway of valine biosynthesis starts with pyruvic acid interacting with a hydrogen ion through a acetolactate synthase / acetohydroxybutanoate synthase or a acetohydroxybutanoate synthase / acetolactate synthase resulting in the release of carbon dioxide and (S)-2-acetolactate. The latter compound then interacts with a hydrogen ion through an NADPH driven acetohydroxy acid isomeroreductase resulting in the release of a NADP and an (R) 2,3-dihydroxy-3-methylvalerate. The latter compound is then dehydrated by a dihydroxy acid dehydratase resulting in the release of water and isovaleric acid. Isovaleric acid interacts with an L-glutamic acid through a Valine Transaminase resulting in a oxoglutaric acid and an L-valine. L-valine is then transported into the periplasmic space through a L-valine efflux transporter.